# Carotenoid biosynthesis - Staphylococcus aureus subsp. aureus TW20 (MRSA)
KEGG pathway suw00906
Organism: Staphylococcus aureus subsp. aureus TW20 (MRSA) (Prokaryotes > Bacteria > Bacilli > Staphylococcus)
Derived from the reference map by orthology, which does not show that the pathway is active here.
Class: Metabolism > Metabolism of terpenoids and polyketides

Staphyloxanthin biosynthesis, bacteria, farnesyl-PP => staphyloxanthin (module M01038, complete in this genome)
1. trans,trans-Farnesyl diphosphate => Presqualene diphosphate. 2 trans,trans-Farnesyl diphosphate <=> Diphosphate + Presqualene diphosphate (R00702, EC 2.5.1.96). Catalysed by 4,4'-diapophytoene synthase: crtM (SATW20_26840).
2. Presqualene diphosphate => 4,4'-Diapophytoene. Presqualene diphosphate <=> 4,4'-Diapophytoene + Diphosphate (R09793, EC 2.5.1.96). Catalysed by 4,4'-diapophytoene synthase: crtM.
3. 4,4'-Diapophytoene => 4,4'-Diaponeurosporene. 4,4'-Diapophytoene + 3 FAD <=> 4,4'-Diaponeurosporene + 3 FADH2 (R07653, EC 1.3.8.2). Catalysed by 4,4'-diapophytoene desaturase: crtN (SATW20_26830).
4. 4,4'-Diaponeurosporene => 4,4'-Diaponeurosporen-4-al. 4,4'-Diaponeurosporene + 2 Reduced acceptor + 2 Oxygen <=> 4,4'-Diaponeurosporen-4-al + 2 Acceptor + 3 H2O (R09727, EC 1.14.99.44). Catalysed by diapolycopene oxygenase: SATW20_26860.
5. 4,4'-Diaponeurosporen-4-al => 4,4'-Diaponeurosporenic acid. 4,4'-Diaponeurosporen-4-al + Reduced acceptor + Oxygen <=> 4,4'-Diaponeurosporenic acid + Acceptor + H2O (R09728, EC 1.2.99.-). Catalysed by 4,4'-diapolycopenoate synthase / 4,4'-diaponeurosporenal dehydrogenase: SATW20_19150; diapolycopene oxygenase: SATW20_26860.
6. 4,4'-Diaponeurosporenic acid <=> Glucosyl-4,4'-diaponeurosporenoate (R07655, EC 2.4.1.-). Catalysed by 4,4'-diaponeurosporenoate glycosyltransferase: SATW20_26850.
7. Glucosyl-4,4'-diaponeurosporenoate <=> Staphyloxanthin (R07656, EC 2.3.1.-). Catalysed by glycosyl-4,4'-diaponeurosporenoate acyltransferase: SATW20_26870.

Further reactions
- 4,4'-Diaponeurosporene => 4,4'-Diaponeurosporenic acid. 4,4'-Diaponeurosporene + 3 Reduced acceptor + 3 Oxygen <=> 4,4'-Diaponeurosporenic acid + 3 Acceptor + 4 H2O (R07654). Catalysed by diapolycopene oxygenase: SATW20_26860.
- 4,4'-Diaponeurosporene => 4,4'-Diapolycopene. 4,4'-Diaponeurosporene + FAD <=> 4,4'-Diapolycopene + FADH2 (R09746, EC 1.3.8.2). Catalysed by 4,4'-diapophytoene desaturase: crtN.
- 4,4'-Diapolycopene => 4,4'-Diapolycopenedial. 4,4'-Diapolycopene + 4 Reduced acceptor + 4 Oxygen <=> 4,4'-Diapolycopenedial + 4 Acceptor + 6 H2O (R09671, EC 1.14.99.44). Catalysed by diapolycopene oxygenase: SATW20_26860.
- 4,4'-Diapolycopenedial => 4,4'-Diapolycopene-4,4'-dioate. 4,4'-Diapolycopenedial + 2 H2O + 2 Acceptor <=> 4,4'-Diapolycopene-4,4'-dioate + 2 Reduced acceptor (R11914, EC 1.2.99.10). Catalysed by 4,4'-diapolycopenoate synthase / 4,4'-diaponeurosporenal dehydrogenase: SATW20_19150.

Modules complete in this genome
- Staphyloxanthin biosynthesis, bacteria, farnesyl-PP => staphyloxanthin (M01038)
